AGORA2 Streptococcus mutans AC4446: Miscellaneous
Organism: Streptococcus mutans AC4446
6 reactions and 10 genes.

1. D-Glyceraldehyde 3-phosphate phosphatase
   L-arginine + Glyceraldehyde 3-phosphate <-> H+ + L-N2-(2-Carboxyethyl)arginine + phosphate  (cytosol)
   Genes: murA or WP_002262980.1 or D819_RS03180 or D819_RS02970

2. Carboxylic Acid Dissociation, EC 4.2.1.1
   CO2 + H2O <-> H+ + Bicarbonate  (cytosol)
   Genes: (D819_RS02880 or D819_RS08310) or (WP_002278112.1 or WP_002262519.1)

3. alcohol:NAD+ oxidoreductase
   2-Hydroxymethylnaphthalene + NAD+ <-> 2-Naphthaldehyde + H+ + NADH  (cytosol)
   Genes: D819_RS02160 or D819_RS09000

4. alcohol:NAD+ oxidoreductase
   1-Hydroxymethylnaphthalene + NAD+ <-> 1-Naphthaldehyde + H+ + NADH  (cytosol)
   Genes: D819_RS09000 or D819_RS02160

5. primary_alcohol:NAD+ oxidoreductase
   Primary alcohol + NAD+ <-> Aldehyde + H+ + NADH  (cytosol)
   Genes: D819_RS09000 or D819_RS02160

6. Secondary_alcohol:NAD+ oxidoreductase
   Secondary alcohol + NAD+ <-> H+ + Ketone + NADH  (cytosol)
   Genes: D819_RS02160 or D819_RS09000

Genes: murA, WP_002262980.1, D819_RS03180, D819_RS02970, D819_RS02880, D819_RS08310, WP_002278112.1, WP_002262519.1, D819_RS02160, D819_RS09000